Glyoxylate and dicarboxylate metabolism in Clostridium ramosum VPI 0427, DSM 1402
Subsystem of AGORA 1.03 Clostridium ramosum VPI 0427, DSM 1402, a genome-scale metabolic model of Clostridium ramosum VPI 0427, DSM 1402. It holds 5 reactions and 6 genes.

reaction | equation | compartment | EC | gene rule | PMID
lacaldehyde reductase (S-propane-1,2-diol forming) | H+ + (S)-lactaldehyde + NADH <=> (S)-propane-1,2-diol + NAD+ | cytosol | 1.1.1.77 | 445974.6.peg.30 | -
Phosphoglycolate Phosphatase | 2-phosphonatoglycolate(3-) + H2O => glycolate + phosphate | cytosol | 3.1.3.18 | 445974.6.peg.1227 or 445974.6.peg.2607 | -
L(+)-tartrate dehydratase | L-tartrate => H2O + Oxaloacetate | cytosol | 4.2.1.32 | 445974.6.peg.1646 and 445974.6.peg.1647 | -
tartronate semialdehyde reductase | 2-Hydroxy-3-oxopropanoate + H+ + NADH <=> D-glycerate + NAD+ | cytosol | 1.1.1, 1.1.1.60 | 445974.6.peg.2304 | -
tartronate semialdehyde reductase, NADP | 2-Hydroxy-3-oxopropanoate + H+ + NADPH => D-glycerate + NADP+ | cytosol | - | 445974.6.peg.2304 | -

Genes: 445974.6.peg.30, 445974.6.peg.1227, 445974.6.peg.2607, 445974.6.peg.1646, 445974.6.peg.1647, 445974.6.peg.2304